4 hydroxyphenylacetate catabolism in Turicimonas muris YL45
Subsystem of EMBL GEMs Turicimonas muris YL45, a genome-scale metabolic model of Turicimonas muris YL45. It holds 6 reactions and 3 genes.
The model file names no subsystems; reactions are grouped by the subsystem or pathway that their identifiers have in BiGG, VMH, KEGG or MetaCyc, so a group may be only a fragment of its pathway.

reaction | equation | compartment | EC | gene rule | PMID
4HOXPACMOF: 4 hydroxyphenylacetate 3 monooxygenase FADH2 | Flavin adenine dinucleotide reduced + O2 + 4-Hydroxyphenylacetate => Flavin adenine dinucleotide oxidized + H2O + 3-4-Dihydroxyphenylacetate | cytosol | 1.14.14.9 | thiD [WP_066594096_1] | -
DHPDO: 3 4 dihydroxyphenylacetate 2 3 dioxygenase | O2 + 3-4-Dihydroxyphenylacetate => H+ + 2-Hydroxy-5-carboxymethylmuconate-Semialdehyde | cytosol | 1.13.11.15 | - | -
HPA3MO: 4 hydroxyphenylacetate 3 monooxygenase nadh | H+ + Nicotinamide adenine dinucleotide - reduced + O2 + 4-Hydroxyphenylacetate => H2O + Nicotinamide adenine dinucleotide + 3-4-Dihydroxyphenylacetate | cytosol | 1.14.14.9 | thiM [WP_066590927_1] or thiD [WP_066594096_1] | -
OPTCCL: 5 carboxy 2 oxohept 3 enedioate decarboxylation | H+ + 5-Carboxy-2-oxohept-3-enedioate => CO2 + 2-Hydroxyhepta-2-4-dienedioate | cytosol | - | I5Q81_RS12695 [WP_066591919_1] | -
2HH24DDH: 2hh24dd hydratase | H2O + 2-Hydroxyhepta-2-4-dienedioate => 4-Hydroxy-2-ketopimelate | cytosol | - | - | -
4H2KPILY: 4h2kpi Lyase | 4-Hydroxy-2-ketopimelate => Pyruvate + Succinic semialdehyde | cytosol | 4.1.2.52 | - | -